Folate transport and metabolism - Erwinia sp. Ejp617
KEGG pathway erj04981
Organism: Erwinia sp. Ejp617 (Prokaryotes > Bacteria > Enterobacteria > Erwinia)
Genes are placed on KEGG's reference pathway by orthology. The organism may not use every step.
Class: Organismal Systems > Digestive system

Genes:
- EJP617_17870: 5,10-methenyltetrahydrofolate synthetase [K01934; EC 6.3.3.2]
- folA (EJP617_03860): hypothetical protein [K00287; EC 1.5.1.3]
- glyA (EJP617_00670): serine hydroxymethyltransferase [K00600; EC 2.1.2.1]
- thyA (EJP617_18620): thymidylate synthetase [K00560; EC 2.1.1.45]
